One subsystem of EMBL GEMs Escherichia coli O157 H7 str Sakai Sakai substr RIMD 0509952, a genome-scale metabolic model of Escherichia coli O157 H7 str Sakai Sakai substr RIMD 0509952: 274 reactions and 17 genes (part 1 of 2).
The model file names no subsystems; reactions are grouped by the subsystem or pathway that their identifiers have in BiGG, VMH, KEGG or MetaCyc, so a group may be only a fragment of its pathway.

1. (R)-Propane-1,2-diol transport via diffusion (extracellular to periplasm)
   (R)-Propane-1,2-diol [extracellular space] <-> (R)-Propane-1,2-diol [periplasm]
   Genes: NP_308295.1 or NP_309039.1 or NP_310103.1 or NP_310729.1 or NP_311131.1

2. (S)-Propane-1,2-diol transport via diffusion (extracellular to periplasm)
   (S)-Propane-1,2-diol [extracellular space] <-> (S)-Propane-1,2-diol [periplasm]
   Genes: NP_308295.1 or NP_309039.1 or NP_310103.1 or NP_310729.1 or NP_311131.1

3. 23cAMP transport via diffusion (extracellular to periplasm)
   2',3'-Cyclic AMP [extracellular space] <-> 2',3'-Cyclic AMP [periplasm]
   Genes: NP_308295.1 or NP_309039.1 or NP_310103.1 or NP_310729.1 or NP_311131.1

4. 23cCMP transport via diffusion (extracellular to periplasm)
   2',3'-Cyclic CMP [extracellular space] <-> 2',3'-Cyclic CMP [periplasm]
   Genes: NP_308295.1 or NP_309039.1 or NP_310103.1 or NP_310729.1 or NP_311131.1

5. 23cGMP transport via diffusion (extracellular to periplasm)
   2',3'-Cyclic GMP [extracellular space] <-> 2',3'-Cyclic GMP [periplasm]
   Genes: NP_308295.1 or NP_309039.1 or NP_310103.1 or NP_310729.1 or NP_311131.1

6. 23cUMP transport via diffusion (extracellular to periplasm)
   2',3'-Cyclic UMP [extracellular space] <-> 2',3'-Cyclic UMP [periplasm]
   Genes: NP_308295.1 or NP_309039.1 or NP_310103.1 or NP_310729.1 or NP_311131.1

7. 2,3-diaminopropionate transport via diffusion
   2,3-diaminopropionate [extracellular space] <-> 2,3-diaminopropionate [periplasm]
   Genes: NP_308295.1 or NP_309039.1 or NP_310103.1 or NP_310729.1 or NP_311131.1

8. Meso-2,6-Diaminoheptanedioate transport via diffusion (extracellular to periplasm)
   Meso-2,6-Diaminoheptanedioate [extracellular space] <-> Meso-2,6-Diaminoheptanedioate [periplasm]
   Genes: NP_308295.1 or NP_309039.1 or NP_310103.1 or NP_310729.1 or NP_311131.1

9. D Glycerate 2 phosphate transport via diffusion extracellular to periplasm
   D-Glycerate 2-phosphate [extracellular space] <-> D-Glycerate 2-phosphate [periplasm]
   Genes: NP_308295.1 or NP_308472.2 or NP_310103.1 or NP_310729.1 or NP_311131.1

10. Dihydroxyphenylacetaldehyde transport via diffusion (extracellular to periplasm)
   3,4-Dihydroxyphenylacetaldehyde [extracellular space] <-> 3,4-Dihydroxyphenylacetaldehyde [periplasm]
   Genes: NP_308295.1 or NP_309039.1 or NP_310103.1 or NP_310729.1 or NP_311131.1

11. 3AMP transport via diffusion (extracellular to periplasm)
   3'-AMP [extracellular space] <-> 3'-AMP [periplasm]
   Genes: NP_308295.1 or NP_309039.1 or NP_310103.1 or NP_310729.1 or NP_311131.1

12. 3CMP transport via diffusion (extracellular to periplasm)
   3'-cmp [extracellular space] <-> 3'-cmp [periplasm]
   Genes: NP_308295.1 or NP_309039.1 or NP_310103.1 or NP_310729.1 or NP_311131.1

13. 3GMP transport via diffusion (extracellular to periplasm)
   3'-GMP [extracellular space] <-> 3'-GMP [periplasm]
   Genes: NP_308295.1 or NP_309039.1 or NP_310103.1 or NP_310729.1 or NP_311131.1

14. 3 hydroxyphenylacetic acid transport via diffusion extracellular to periplasm
   3 Hydroxyphenylacetic acid [extracellular space] <-> 3 Hydroxyphenylacetic acid [periplasm]
   Genes: NP_308295.1 or NP_308472.2 or NP_309039.1 or NP_310103.1 or NP_310359.2 or NP_310729.1 or NP_311131.1

15. 3-hydroxypropionate transport via diffusion (extracellular to periplasm)
   3-Hydroxypropanoate [extracellular space] <-> 3-Hydroxypropanoate [periplasm]
   Genes: NP_308295.1 or NP_309039.1 or NP_310103.1 or NP_310729.1 or NP_311131.1

16. LalaDgluMdap (tripeptide) transport via diffusion (extracellular to periplasm)
   L-alanine-D-glutamate-meso-2,6-diaminoheptanedioate [extracellular space] <-> L-alanine-D-glutamate-meso-2,6-diaminoheptanedioate [periplasm]
   Genes: NP_308295.1 or NP_309039.1 or NP_310103.1 or NP_310729.1 or NP_311131.1

17. 3 Phospho D glycerate transport via diffusion extracellular to periplasm
   3-Phospho-D-glycerate [extracellular space] <-> 3-Phospho-D-glycerate [periplasm]
   Genes: NP_308295.1 or NP_308472.2 or NP_310103.1 or NP_310729.1 or NP_311131.1

18. 3UMP transport via diffusion (extracellular to periplasm)
   3'-UMP [extracellular space] <-> 3'-UMP [periplasm]
   Genes: NP_308295.1 or NP_309039.1 or NP_310103.1 or NP_310729.1 or NP_311131.1

19. 4-hydroxyphenylacetaldehyde transport via diffusion (extracellular to periplasm)
   4-Hydroxyphenylacetaldehyde [extracellular space] <-> 4-Hydroxyphenylacetaldehyde [periplasm]
   Genes: NP_308295.1 or NP_309039.1 or NP_310103.1 or NP_310729.1 or NP_311131.1

20. LalaDgluMdapDala (pentapeptide) transport via diffusion (extracellular to periplasm)
   L-alanine-D-glutamate-meso-2,6-diaminoheptanedioate-D-alanine [extracellular space] <-> L-alanine-D-glutamate-meso-2,6-diaminoheptanedioate-D-alanine [periplasm]
   Genes: NP_308295.1 or NP_309039.1 or NP_310103.1 or NP_310729.1 or NP_311131.1

21. 5-Dehydro-D-gluconate transport via diffusion (extracellular to periplasm)
   5-Dehydro-D-gluconate [extracellular space] <-> 5-Dehydro-D-gluconate [periplasm]
   Genes: NP_308295.1 or NP_309039.1 or NP_310103.1 or NP_310729.1 or NP_311131.1

22. 5-Methylthio-D-ribose transport via proton diffusion (extracellular to periplasm)
   5-Methylthio-D-ribose [extracellular space] <-> 5-Methylthio-D-ribose [periplasm]
   Genes: NP_308295.1 or NP_309039.1 or NP_310103.1 or NP_310729.1 or NP_311131.1

23. 4-aminobutyrate transport via diffusion (extracellular to periplasm)
   4-Aminobutanoate [extracellular space] <-> 4-Aminobutanoate [periplasm]
   Genes: NP_308295.1 or NP_309039.1 or NP_310103.1 or NP_310729.1 or NP_311131.1

24. Acetoacetate transport via diffusion (extracellular to periplasm)
   Acetoacetate [extracellular space] <-> Acetoacetate [periplasm]
   Genes: NP_308295.1 or NP_309039.1 or NP_310103.1 or NP_310729.1 or NP_311131.1

25. Acetaldehyde transport via diffusion (extracellular to periplasm)
   Acetaldehyde [extracellular space] <-> Acetaldehyde [periplasm]
   Genes: NP_308295.1 or NP_309039.1 or NP_310103.1 or NP_310729.1 or NP_311131.1

26. N-acetyl-D-galactosamine 1-phosphate transport via diffusion (extracellular to periplasm)
   N-Acetyl-D-galactosamine 1-phosphate [extracellular space] <-> N-Acetyl-D-galactosamine 1-phosphate [periplasm]
   Genes: NP_308295.1 or NP_309039.1 or NP_310103.1 or NP_310729.1 or NP_311131.1

27. N-acetyl-D-galactosamine transport via diffusion (extracellular to periplasm)
   N-Acetyl-D-galactosamine [extracellular space] <-> N-Acetyl-D-galactosamine [periplasm]
   Genes: NP_308295.1 or NP_309039.1 or NP_310103.1 or NP_310729.1 or NP_311131.1

28. N-acetyl-D-glucosamine 1-phosphate transport via diffusion (extracellular to periplasm)
   N-Acetyl-D-glucosamine 1-phosphate [extracellular space] <-> N-Acetyl-D-glucosamine 1-phosphate [periplasm]
   Genes: NP_308295.1 or NP_309039.1 or NP_310103.1 or NP_310729.1 or NP_311131.1

29. N-Acetyl-D-glucosamine transport via diffusion (extracellular to periplasm)
   N-Acetyl-D-glucosamine [extracellular space] <-> N-Acetyl-D-glucosamine [periplasm]
   Genes: NP_308295.1 or NP_309039.1 or NP_310103.1 or NP_310729.1 or NP_311131.1

30. N-acetyl-D-mannosamine transport via diffusion (extracellular to periplasm)
   N-Acetyl-D-mannosamine [extracellular space] <-> N-Acetyl-D-mannosamine [periplasm]
   Genes: NP_308295.1 or NP_309039.1 or NP_310103.1 or NP_310729.1 or NP_311131.1

31. N-acetylmuramate transport via diffusion (extracellular to periplasm)
   N-Acetylmuramate [extracellular space] -> N-Acetylmuramate [periplasm]
   Genes: NP_308295.1 or NP_309039.1 or NP_310103.1 or NP_310729.1 or NP_311131.1

32. Cisaconitat transport via diffusion extracellular to periplasm
   Cis-Aconitate [extracellular space] <-> Cis-Aconitate [periplasm]
   Genes: NP_308295.1 or NP_308472.2 or NP_310103.1 or NP_310729.1 or NP_311131.1

33. O-Acetyl-L-serine transport via diffusion (extracellular to periplasm)
   O-Acetyl-L-serine [extracellular space] <-> O-Acetyl-L-serine [periplasm]
   Genes: NP_308295.1 or NP_309039.1 or NP_310103.1 or NP_310729.1 or NP_311131.1

34. Acetate transport via diffusion (extracellular to periplasm)
   Acetate [extracellular space] <-> Acetate [periplasm]
   Genes: NP_308295.1 or NP_309039.1 or NP_310103.1 or NP_310729.1 or NP_311131.1 or NP_311495.1 or NP_312464.1

35. Adenine transport via diffusion (extracellular to periplasm)
   Adenine [extracellular space] <-> Adenine [periplasm]
   Genes: NP_308295.1 or NP_309039.1 or NP_310103.1 or NP_310729.1 or NP_311131.1

36. Agmatine transport via diffusion (extracellular to periplasm)
   Agmatine [extracellular space] <-> Agmatine [periplasm]
   Genes: NP_308295.1 or NP_309039.1 or NP_310103.1 or NP_310729.1 or NP_311131.1

37. Alpha-ketoglutarate transport via diffusion (extracellular to periplasm)
   2-Oxoglutarate [extracellular space] <-> 2-Oxoglutarate [periplasm]
   Genes: NP_308295.1 or NP_309039.1 or NP_310103.1 or NP_310729.1 or NP_311131.1

38. D-alanyl-D-alanine (DalaDala) transport via diffusion (extracellular to periplasm)
   D-Alanyl-D-alanine [extracellular space] <-> D-Alanyl-D-alanine [periplasm]
   Genes: NP_308295.1 or NP_309039.1 or NP_310103.1 or NP_310729.1 or NP_311131.1

39. L-alanine transport via diffusion (extracellular to periplasm)
   L-Alanine [extracellular space] <-> L-Alanine [periplasm]
   Genes: NP_308295.1 or NP_309039.1 or NP_310103.1 or NP_310729.1 or NP_311131.1

40. Allantoin transport via diffusion (extracellular to periplasm)
   Allantoin [extracellular space] <-> Allantoin [periplasm]
   Genes: NP_308295.1 or NP_309039.1 or NP_310103.1 or NP_310729.1 or NP_311131.1

41. AMP transport via diffusion (extracellular to periplasm)
   AMP [extracellular space] <-> AMP [periplasm]
   Genes: NP_308295.1 or NP_309039.1 or NP_310103.1 or NP_310729.1 or NP_311131.1

42. GlcNAc-anhMurNAc transport via diffusion (extracellular to periplasm)
   N-Acetyl-D-glucosamine(anhydrous)N-Acetylmuramic acid [extracellular space] <-> N-Acetyl-D-glucosamine(anhydrous)N-Acetylmuramic acid [periplasm]
   Genes: NP_308295.1 or NP_309039.1 or NP_310103.1 or NP_310729.1 or NP_311131.1

43. L-arabinose transport via diffusion (extracellular to periplasm)
   L-Arabinose [extracellular space] <-> L-Arabinose [periplasm]
   Genes: NP_308295.1 or NP_309039.1 or NP_310103.1 or NP_310729.1 or NP_311131.1

44. Arbutin transport via diffusion (extracellular to periplasm)
   Arbutin [extracellular space] -> Arbutin [periplasm]
   Genes: NP_308295.1 or NP_309039.1 or NP_310103.1 or NP_310729.1 or NP_311131.1

45. L-arginine transport via diffusion (extracellular to periplasm)
   L-Arginine [extracellular space] <-> L-Arginine [periplasm]
   Genes: NP_308295.1 or NP_309039.1 or NP_310103.1 or NP_310729.1 or NP_311131.1

46. L-ascorbate transport via diffusion (extracellular to periplasm)
   L-Ascorbate [extracellular space] <-> L-Ascorbate [periplasm]
   Genes: NP_308295.1 or NP_309039.1 or NP_310103.1 or NP_310729.1 or NP_311131.1

47. L-asparagine transport via diffusion (extracellular to periplasm)
   L-Asparagine [extracellular space] <-> L-Asparagine [periplasm]
   Genes: NP_308295.1 or NP_309039.1 or NP_310103.1 or NP_310729.1 or NP_311131.1

48. Arsenite transport via diffusion (extracellular to periplasm)
   Arsenite [extracellular space] <-> Arsenite [periplasm]
   Genes: NP_308295.1 or NP_309039.1 or NP_310103.1 or NP_310729.1 or NP_311131.1

49. L-aspartate transport via diffusion (extracellular to periplasm)
   L-Aspartate [extracellular space] <-> L-Aspartate [periplasm]
   Genes: NP_308295.1 or NP_309039.1 or NP_310103.1 or NP_310729.1 or NP_311131.1

50. Beta-alanine transport via diffusion (extracellular to periplasm)
   Beta-Alanine [extracellular space] <-> Beta-Alanine [periplasm]
   Genes: NP_308295.1 or NP_309039.1 or NP_310103.1 or NP_310729.1 or NP_311131.1

51. Butanesulfonate transport via diffusion (extracellular to periplasm)
   Butanesulfonate [extracellular space] <-> Butanesulfonate [periplasm]
   Genes: NP_308295.1 or NP_309039.1 or NP_310103.1 or NP_310729.1 or NP_311131.1 or NP_311495.1 or NP_312464.1

52. Butyrate transport via diffusion (extracellular to periplasm)
   Butyrate (n-C4:0) [extracellular space] <-> Butyrate (n-C4:0) [periplasm]
   Genes: NP_308295.1 or NP_309039.1 or NP_310103.1 or NP_310729.1 or NP_311131.1 or NP_311495.1 or NP_312464.1

53. Calcium (Ca+2) transport via diffusion (extracellular to periplasm), EC 3.6.3.8
   Calcium [extracellular space] <-> Calcium [periplasm]
   Genes: NP_308295.1 or NP_309039.1 or NP_310103.1 or NP_310729.1 or NP_311131.1 or NP_311495.1 or NP_312464.1

54. Cadmium (Cd+2) transport via diffusion (extracellular to periplasm)
   Cadmium [extracellular space] <-> Cadmium [periplasm]
   Genes: NP_308295.1 or NP_309039.1 or NP_310103.1 or NP_310729.1 or NP_311131.1 or NP_311495.1 or NP_312464.1

55. L-Cysteinylglycine transport via diffusion (extracellular to periplasm)
   Cys-Gly [extracellular space] <-> Cys-Gly [periplasm]
   Genes: NP_308295.1 or NP_309039.1 or NP_310103.1 or NP_310729.1 or NP_311131.1

56. Choline transport via diffusion (extracellular to periplasm)
   Choline [extracellular space] <-> Choline [periplasm]
   Genes: NP_308295.1 or NP_309039.1 or NP_310103.1 or NP_310729.1 or NP_311131.1

57. Chitobiose transport via diffusion (extracellular to periplasm)
   N,N'-diacetylchitobiose [extracellular space] <-> N,N'-diacetylchitobiose [periplasm]
   Genes: NP_308295.1 or NP_309039.1 or NP_310103.1 or NP_310729.1 or NP_311131.1

58. Citrate transport via diffusion (extracellular to periplasm)
   Citrate [extracellular space] <-> Citrate [periplasm]
   Genes: NP_308295.1 or NP_309039.1 or NP_310103.1 or NP_310729.1 or NP_311131.1

59. Cellobiose transport transport via diffusion extracellular to periplasm
   Cellobiose [extracellular space] <-> Cellobiose [periplasm]
   Genes: NP_308295.1 or NP_308472.2 or NP_309039.1 or NP_310103.1 or NP_310359.2 or NP_310729.1 or NP_311131.1

60. Cellobiose transport via permease
   Cellobiose [periplasm] -> Cellobiose [cytosol]

61. Chloride (Cl-1) transport via diffusion (extracellular to periplasm)
   Chloride [extracellular space] <-> Chloride [periplasm]
   Genes: NP_308295.1 or NP_309039.1 or NP_310103.1 or NP_310729.1 or NP_311131.1 or NP_311495.1 or NP_312464.1

62. CMP transport via diffusion (extracellular to periplasm)
   CMP [extracellular space] <-> CMP [periplasm]
   Genes: NP_308295.1 or NP_309039.1 or NP_310103.1 or NP_310729.1 or NP_311131.1

63. Chloramphenicol transport via diffusion (extracellular to periplasm)
   Chloramphenicol [extracellular space] <-> Chloramphenicol [periplasm]
   Genes: NP_308295.1 or NP_309039.1 or NP_310103.1 or NP_310729.1 or NP_311131.1

64. CO2 transport via diffusion (extracellular to periplasm)
   CO2 [extracellular space] <-> CO2 [periplasm]
   Genes: NP_308295.1 or NP_309039.1 or NP_310103.1 or NP_310729.1 or NP_311131.1 or NP_311495.1 or NP_312464.1

65. Cobalt (Co+2) transport via diffusion (extracellular to periplasm)
   Co2+ [extracellular space] <-> Co2+ [periplasm]
   Genes: NP_308295.1 or NP_309039.1 or NP_310103.1 or NP_310729.1 or NP_311131.1 or NP_311495.1 or NP_312464.1

66. L-carnitine transport via diffusion (extracellular to periplasm)
   L-Carnitine [extracellular space] <-> L-Carnitine [periplasm]
   Genes: NP_308295.1 or NP_309039.1 or NP_310103.1 or NP_310729.1 or NP_311131.1

67. Cytosine transport via diffusion (extracellular to periplasm)
   Cytosine [extracellular space] <-> Cytosine [periplasm]
   Genes: NP_308295.1 or NP_309039.1 or NP_310103.1 or NP_310729.1 or NP_311131.1

68. Copper (Cu+2) transport via diffusion (extracellular to periplasm)
   Cu2+ [extracellular space] <-> Cu2+ [periplasm]
   Genes: NP_308295.1 or NP_309039.1 or NP_310103.1 or NP_310729.1 or NP_311131.1 or NP_311495.1 or NP_312464.1

69. Copper (Cu+1) transport via diffusion (extracellular to periplasm)
   Cu+ [extracellular space] <-> Cu+ [periplasm]
   Genes: NP_308295.1 or NP_309039.1 or NP_310103.1 or NP_310729.1 or NP_311131.1 or NP_311495.1 or NP_312464.1

70. Cyanide transport via diffusion (extracellular to periplasm)
   Hydrogen cyanide [extracellular space] <-> Hydrogen cyanide [periplasm]
   Genes: NP_308295.1 or NP_309039.1 or NP_310103.1 or NP_310729.1 or NP_311131.1

71. Cyanate transport via diffusion (extracellular to periplasm)
   Cyanate [extracellular space] <-> Cyanate [periplasm]
   Genes: NP_308295.1 or NP_309039.1 or NP_310103.1 or NP_310729.1 or NP_311131.1

72. D-cysteine transport via diffusion (extracellular to periplasm)
   D-Cysteine [extracellular space] <-> D-Cysteine [periplasm]
   Genes: NP_308295.1 or NP_309039.1 or NP_310103.1 or NP_310729.1 or NP_311131.1

73. L-cysteine transport via diffusion (extracellular to periplasm)
   L-Cysteine [extracellular space] <-> L-Cysteine [periplasm]
   Genes: NP_308295.1 or NP_309039.1 or NP_310103.1 or NP_310729.1 or NP_311131.1

74. Cytidine transport via diffusion (extracellular to periplasm)
   Cytidine [extracellular space] <-> Cytidine [periplasm]
   Genes: NP_308295.1 or NP_309039.1 or NP_310103.1 or NP_310729.1 or NP_311131.1

75. D-Alanine transport via diffusion (extracellular to periplasm)
   D-Alanine [extracellular space] <-> D-Alanine [periplasm]
   Genes: NP_308295.1 or NP_309039.1 or NP_310103.1 or NP_310729.1 or NP_311131.1

76. DAMP transport via diffusion (extracellular to periplasm)
   DAMP [extracellular space] <-> DAMP [periplasm]
   Genes: NP_308295.1 or NP_309039.1 or NP_310103.1 or NP_310729.1 or NP_311131.1

77. 1,5-Diaminopentane transport via diffusion (extracellular to periplasm)
   1,5-Diaminopentane [extracellular space] <-> 1,5-Diaminopentane [periplasm]
   Genes: NP_308295.1 or NP_309039.1 or NP_310103.1 or NP_310729.1 or NP_311131.1

78. D-arabinose transport via diffusion (extracellular to periplasm)
   D Arabinose [extracellular space] <-> D Arabinose [periplasm]
   Genes: NP_308295.1 or NP_308472.2 or NP_309039.1 or NP_310103.1 or NP_310359.2 or NP_310729.1 or NP_310730.1 or NP_311131.1

79. Decanoate transport via diffusion (extracellular to periplasm)
   Decanoate (n-C10:0) [extracellular space] <-> Decanoate (n-C10:0) [periplasm]
   Genes: NP_308295.1 or NP_309039.1 or NP_310103.1 or NP_310729.1 or NP_311131.1

80. DCMP transport via diffusion (extracellular to periplasm)
   DCMP [extracellular space] <-> DCMP [periplasm]
   Genes: NP_308295.1 or NP_309039.1 or NP_310103.1 or NP_310729.1 or NP_311131.1

81. 2-dehydro-3-deoxy-D-gluconate transport via diffusion (extracellular to periplasm)
   2-Dehydro-3-deoxy-D-gluconate [extracellular space] <-> 2-Dehydro-3-deoxy-D-gluconate [periplasm]
   Genes: NP_308295.1 or NP_309039.1 or NP_310103.1 or NP_310729.1 or NP_311131.1

82. DGMP transport via diffusion (extracellular to periplasm)
   DGMP [extracellular space] <-> DGMP [periplasm]
   Genes: NP_308295.1 or NP_309039.1 or NP_310103.1 or NP_310729.1 or NP_311131.1

83. Deoxyguanosine transport via diffusion (extracellular to periplasm)
   Deoxyguanosine [extracellular space] <-> Deoxyguanosine [periplasm]
   Genes: NP_308295.1 or NP_309039.1 or NP_310103.1 or NP_310729.1 or NP_311131.1

84. Dihydroxyacetone transport via diffusion (extracellular to periplasm)
   Dihydroxyacetone [extracellular space] <-> Dihydroxyacetone [periplasm]
   Genes: NP_308295.1 or NP_309039.1 or NP_310103.1 or NP_310729.1 or NP_311131.1

85. DIMP transport via diffusion (extracellular to periplasm)
   DIMP [extracellular space] <-> DIMP [periplasm]
   Genes: NP_308295.1 or NP_309039.1 or NP_310103.1 or NP_310729.1 or NP_311131.1

86. Deoxyinosine transport via diffusion (extracellular to periplasm)
   Deoxyinosine [extracellular space] <-> Deoxyinosine [periplasm]
   Genes: NP_308295.1 or NP_309039.1 or NP_310103.1 or NP_310729.1 or NP_311131.1

87. D-lactate transport via diffusion (extracellular to periplasm)
   D-Lactate [extracellular space] <-> D-Lactate [periplasm]
   Genes: NP_308295.1 or NP_309039.1 or NP_310103.1 or NP_310729.1 or NP_311131.1

88. Dimethyl sulfoxide transport via diffusion (extracellular to periplasm)
   Dimethyl sulfoxide [extracellular space] <-> Dimethyl sulfoxide [periplasm]
   Genes: NP_308295.1 or NP_309039.1 or NP_310103.1 or NP_310729.1 or NP_311131.1

89. Dimethyl sulfide transport via diffusion (extracellular to periplasm)
   Dimethyl sulfide [extracellular space] <-> Dimethyl sulfide [periplasm]
   Genes: NP_308295.1 or NP_309039.1 or NP_310103.1 or NP_310729.1 or NP_311131.1

90. Dopamine transport via diffusion (extracellular to periplasm)
   Dopamine [extracellular space] <-> Dopamine [periplasm]
   Genes: NP_308295.1 or NP_309039.1 or NP_310103.1 or NP_310729.1 or NP_311131.1

91. Doxorubicin transport via diffusion (extracellular to periplasm)
   Doxorubicin [extracellular space] <-> Doxorubicin [periplasm]
   Genes: NP_308295.1 or NP_309039.1 or NP_310103.1 or NP_310729.1 or NP_311131.1

92. Deoxyribose transport via diffusion extracellular to periplasm
   Deoxyribose [extracellular space] <-> Deoxyribose [periplasm]
   Genes: NP_308295.1 or NP_308472.2 or NP_310103.1 or NP_310729.1 or NP_311131.1

93. D-serine transport via diffusion (extracellular to periplasm)
   D-Serine [extracellular space] <-> D-Serine [periplasm]
   Genes: NP_308295.1 or NP_309039.1 or NP_310103.1 or NP_310729.1 or NP_311131.1

94. DTMP transport via diffusion (extracellular to periplasm)
   DTMP [extracellular space] <-> DTMP [periplasm]
   Genes: NP_308295.1 or NP_309039.1 or NP_310103.1 or NP_310729.1 or NP_311131.1

95. DUMP transport via diffusion (extracellular to periplasm)
   DUMP [extracellular space] <-> DUMP [periplasm]
   Genes: NP_308295.1 or NP_309039.1 or NP_310103.1 or NP_310729.1 or NP_311131.1

96. Ethanolamine transport via diffusion (extracellular)
   Ethanolamine [extracellular space] <-> Ethanolamine [periplasm]
   Genes: NP_308295.1 or NP_309039.1 or NP_310103.1 or NP_310729.1 or NP_311131.1

97. Ethanesulfonate transport via diffusion (extracellular to periplasm)
   Ethanesulfonate [extracellular space] <-> Ethanesulfonate [periplasm]
   Genes: NP_308295.1 or NP_309039.1 or NP_310103.1 or NP_310729.1 or NP_311131.1 or NP_311495.1 or NP_312464.1

98. Ethanol transport via diffusion (extracellular to periplasm)
   Ethanol [extracellular space] <-> Ethanol [periplasm]
   Genes: NP_308295.1 or NP_309039.1 or NP_310103.1 or NP_310729.1 or NP_311131.1 or NP_311495.1 or NP_312464.1

99. Fructose 6-phosphate transport via diffusion (extracellular to periplasm)
   D-Fructose 6-phosphate [extracellular space] <-> D-Fructose 6-phosphate [periplasm]
   Genes: NP_308295.1 or NP_309039.1 or NP_310103.1 or NP_310729.1 or NP_311131.1

100. Formaldehyde transport via diffusion (extracellular to periplasm)
   Formaldehyde [extracellular space] <-> Formaldehyde [periplasm]
   Genes: NP_308295.1 or NP_309039.1 or NP_310103.1 or NP_310729.1 or NP_311131.1

101. Iron (II) transport via diffusion (extracellular to periplasm)
   Fe2+ [extracellular space] <-> Fe2+ [periplasm]
   Genes: NP_308295.1 or NP_309039.1 or NP_310103.1 or NP_310729.1 or NP_311131.1 or NP_311495.1 or NP_312464.1

102. Iron (III) transport via diffusion (extracellular to periplasm)
   Fe3+ [extracellular space] <-> Fe3+ [periplasm]
   Genes: NP_308295.1 or NP_309039.1 or NP_310103.1 or NP_310729.1 or NP_311131.1 or NP_311495.1 or NP_312464.1

103. Formamide transport via diffusion extracellular to periplasm
   Formamide [extracellular space] <-> Formamide [periplasm]
   Genes: NP_308295.1 or NP_308472.2 or NP_310103.1 or NP_310729.1 or NP_311131.1

104. Formate transport via diffusion (extracellular to periplasm)
   Formate [extracellular space] <-> Formate [periplasm]
   Genes: NP_308295.1 or NP_309039.1 or NP_310103.1 or NP_310729.1 or NP_311131.1 or NP_311495.1 or NP_312464.1

105. Fructoselysine transporter via diffusion (extracellular)
   Fructoselysine [extracellular space] <-> Fructoselysine [periplasm]
   Genes: NP_308295.1 or NP_309039.1 or NP_310103.1 or NP_310729.1 or NP_311131.1

106. D-fructose transport via diffusion (extracellular to periplasm)
   D-Fructose [extracellular space] <-> D-Fructose [periplasm]
   Genes: NP_308295.1 or NP_309039.1 or NP_310103.1 or NP_310729.1 or NP_311131.1

107. D-fructuronate transport via diffusion (extracellular)
   D-Fructuronate [extracellular space] <-> D-Fructuronate [periplasm]
   Genes: NP_308295.1 or NP_309039.1 or NP_310103.1 or NP_310729.1 or NP_311131.1

108. L-fucose transport via diffusion (extracellular to periplasm)
   L-Fucose [extracellular space] <-> L-Fucose [periplasm]
   Genes: NP_308295.1 or NP_309039.1 or NP_310103.1 or NP_310729.1 or NP_311131.1

109. Fumarate transport via diffusion (extracellular to periplasm)
   Fumarate [extracellular space] <-> Fumarate [periplasm]
   Genes: NP_308295.1 or NP_309039.1 or NP_310103.1 or NP_310729.1 or NP_311131.1

110. Fusidic acid transport via diffusion (extracellular to periplasm)
   Fusidic acid [extracellular space] <-> Fusidic acid [periplasm]
   Genes: NP_308295.1 or NP_309039.1 or NP_310103.1 or NP_310729.1 or NP_311131.1

111. D-glucose 1-phosphate transport via diffusion
   D-Glucose 1-phosphate [extracellular space] <-> D-Glucose 1-phosphate [periplasm]
   Genes: NP_308295.1 or NP_309039.1 or NP_310103.1 or NP_310729.1 or NP_311131.1

112. Glycero-3-phosphocholine transport via diffusion (extracellular to periplasm)
   Sn-Glycero-3-phosphocholine [extracellular space] <-> Sn-Glycero-3-phosphocholine [periplasm]
   Genes: NP_308295.1 or NP_309039.1 or NP_310103.1 or NP_310729.1 or NP_311131.1

113. Glycero-3-phosphoethanolamine transport via diffusion (extracellular to periplasm)
   Sn-Glycero-3-phosphoethanolamine [extracellular space] <-> Sn-Glycero-3-phosphoethanolamine [periplasm]
   Genes: NP_308295.1 or NP_309039.1 or NP_310103.1 or NP_310729.1 or NP_311131.1

114. Glycerophoglycerol transport via diffusion (extracellular to periplasm)
   Glycerophosphoglycerol [extracellular space] <-> Glycerophosphoglycerol [periplasm]
   Genes: NP_308295.1 or NP_309039.1 or NP_310103.1 or NP_310729.1 or NP_311131.1

115. Glycero-3-phospho-1-inositol transport via diffusion (extracellular to periplasm)
   Sn-Glycero-3-phospho-1-inositol [extracellular space] <-> Sn-Glycero-3-phospho-1-inositol [periplasm]
   Genes: NP_308295.1 or NP_309039.1 or NP_310103.1 or NP_310729.1 or NP_311131.1

116. Glycerophosphserine transport via diffusion (extracellular to periplasm)
   Glycerophosphoserine [extracellular space] <-> Glycerophosphoserine [periplasm]
   Genes: NP_308295.1 or NP_309039.1 or NP_310103.1 or NP_310729.1 or NP_311131.1

117. Glucose 6-phosphate transport via diffusion (extracellular to periplasm)
   D-Glucose 6-phosphate [extracellular space] <-> D-Glucose 6-phosphate [periplasm]
   Genes: NP_308295.1 or NP_309039.1 or NP_310103.1 or NP_310729.1 or NP_311131.1

118. D-galactose 1-phosphate transport via diffusion (extracellular to periplasm)
   Alpha-D-Galactose 1-phosphate [extracellular space] <-> Alpha-D-Galactose 1-phosphate [periplasm]
   Genes: NP_308295.1 or NP_309039.1 or NP_310103.1 or NP_310729.1 or NP_311131.1

119. Beta D-galactose transport via diffusion (extracellular to periplasm)
   Beta D-Galactose [extracellular space] <-> Beta D-Galactose [periplasm]
   Genes: NP_308295.1 or NP_309039.1 or NP_310103.1 or NP_310729.1 or NP_311131.1

120. L-galactonate transport via diffusion (extracellular to periplasm)
   L-Galactonate [extracellular space] <-> L-Galactonate [periplasm]
   Genes: NP_308295.1 or NP_309039.1 or NP_310103.1 or NP_310729.1 or NP_311131.1

121. D-galactonate transport via diffusion (extracellular to periplasm)
   D-Galactonate [extracellular space] <-> D-Galactonate [periplasm]
   Genes: NP_308295.1 or NP_309039.1 or NP_310103.1 or NP_310729.1 or NP_311131.1

122. D-galactarte transport via diffusion (extracellular to periplasm)
   D-Galactarate [extracellular space] <-> D-Galactarate [periplasm]
   Genes: NP_308295.1 or NP_309039.1 or NP_310103.1 or NP_310729.1 or NP_311131.1

123. D-galactose transport via diffusion (extracellular to periplasm)
   D-Galactose [extracellular space] <-> D-Galactose [periplasm]
   Genes: NP_308295.1 or NP_309039.1 or NP_310103.1 or NP_310729.1 or NP_311131.1

124. Galactitol transport via diffusion (extracellular to periplasm)
   Galactitol [extracellular space] <-> Galactitol [periplasm]
   Genes: NP_308295.1 or NP_309039.1 or NP_310103.1 or NP_310729.1 or NP_311131.1

125. D-galacturonate transport via diffusion (extracellular to periplasm)
   D-Galacturonate [extracellular space] <-> D-Galacturonate [periplasm]
   Genes: NP_308295.1 or NP_309039.1 or NP_310103.1 or NP_310729.1 or NP_311131.1 or NP_311495.1 or NP_312464.1

126. D-glucosamine 6-phosphate transport via diffusion (extracellular to periplasm)
   D-Glucosamine 6-phosphate [extracellular space] <-> D-Glucosamine 6-phosphate [periplasm]
   Genes: NP_308295.1 or NP_309039.1 or NP_310103.1 or NP_310729.1 or NP_311131.1

127. D-glucosamine transport via diffusion (extracellular to periplasm)
   D-Glucosamine [extracellular space] <-> D-Glucosamine [periplasm]
   Genes: NP_308295.1 or NP_309039.1 or NP_310103.1 or NP_310729.1 or NP_311131.1

128. Gamma-butyrobetaine transport via diffusion (extracellular to periplasm)
   Gamma-butyrobetaine [extracellular space] <-> Gamma-butyrobetaine [periplasm]
   Genes: NP_308295.1 or NP_309039.1 or NP_310103.1 or NP_310729.1 or NP_311131.1

129. GDP transport via diffusion (extracellular to periplasm)
   GDP [extracellular space] <-> GDP [periplasm]
   Genes: NP_308295.1 or NP_309039.1 or NP_310103.1 or NP_310729.1 or NP_311131.1

130. D-gluconate transport via diffusion (extracellular to periplasm)
   D-Gluconate [extracellular space] <-> D-Gluconate [periplasm]
   Genes: NP_308295.1 or NP_309039.1 or NP_310103.1 or NP_310729.1 or NP_311131.1

131. D-glucarate transport via diffusion (extracellular to periplasm)
   D-Glucarate [extracellular space] <-> D-Glucarate [periplasm]
   Genes: NP_308295.1 or NP_309039.1 or NP_310103.1 or NP_310729.1 or NP_311131.1

132. Glucose transport via diffusion (extracellular to periplasm)
   D-Glucose [extracellular space] <-> D-Glucose [periplasm]
   Genes: NP_308295.1 or NP_309039.1 or NP_310103.1 or NP_310729.1 or NP_311131.1 or NP_313046.1

133. D-glucuronate 1-phosphate transport via diffusion (extracellular to periplasm)
   D-Glucuronate 1-phosphate [extracellular space] <-> D-Glucuronate 1-phosphate [periplasm]
   Genes: NP_308295.1 or NP_309039.1 or NP_310103.1 or NP_310729.1 or NP_311131.1

134. D-glucuronat transport via diffusion (extracellular to periplasm)
   D-Glucuronate [extracellular space] <-> D-Glucuronate [periplasm]
   Genes: NP_308295.1 or NP_309039.1 or NP_310103.1 or NP_310729.1 or NP_311131.1 or NP_311495.1 or NP_312464.1

135. L-glutamine transport via diffusion (extracellular to periplasm)
   L-Glutamine [extracellular space] <-> L-Glutamine [periplasm]
   Genes: NP_308295.1 or NP_309039.1 or NP_310103.1 or NP_310729.1 or NP_311131.1

136. L-glutamate transport via diffusion (extracellular to periplasm)
   L-Glutamate [extracellular space] <-> L-Glutamate [periplasm]
   Genes: NP_308295.1 or NP_309039.1 or NP_310103.1 or NP_310729.1 or NP_311131.1

Subsystem: Transport, Outer Membrane Porin